Pathway: Streptomycin biosynthesis - Mannheimia haemolytica D153
KEGG pathway mhae00521
Organism: Mannheimia haemolytica D153 (Prokaryotes > Bacteria > other Gammaproteobacteria > Mannheimia)
Projected from a reference pathway through KEGG orthologs, so not all of it need apply to this organism.
Class: Metabolism > Biosynthesis of other secondary metabolites

Reactions:
  dTDP-glucose => dTDP-4-oxo-6-deoxy-D-glucose. dTDP-glucose <=> dTDP-4-oxo-6-deoxy-D-glucose + H2O (R06513, EC 4.2.1.46). Catalysed by dTDP-glucose 4,6-dehydratase: F382_10040.
  1D-myo-Inositol 3-phosphate => myo-Inositol. 1D-myo-Inositol 3-phosphate + H2O <=> myo-Inositol + Orthophosphate (R01187, EC 3.1.3.25). Catalysed by myo-inositol-1(or 4)-monophosphatase: F382_04900.
  myo-Inositol => 2,4,6/3,5-Pentahydroxycyclohexanone. myo-Inositol + NAD+ <=> 2,4,6/3,5-Pentahydroxycyclohexanone + NADH + H+ (R01183, EC 1.1.1.18). Catalysed by myo-inositol 2-dehydrogenase / D-chiro-inositol 1-dehydrogenase: F382_06900.
